One subsystem of Achromobacter xylosoxidans GCA_036527295.1 (cristalzucsd/Achromobacter_xylosoxidans), a genome-scale metabolic model of Achromobacter xylosoxidans: 19 reactions and 23 genes.
The model file names no subsystems; reactions are grouped by the subsystem or pathway that their identifiers have in BiGG, VMH, KEGG or MetaCyc, so a group may be only a fragment of its pathway.

- N-Succinyl-LL-2,6-diaminoheptanedioate + H2O -> LL-2,6-Diaminoheptanedioate + Succinate in the cytoplasm. Succinyl-diaminopimelate desuccinylase (EC 3.5.1.18), encoded by G_MEE9940636__46__1.
- LL-2,6-Diaminoheptanedioate <-> Meso-2,6-Diaminoheptanedioate in the cytoplasm. Diaminopimelate epimerase (EC 5.1.1.7), encoded by G_MEE9942567__46__1.
- H+ + Meso-2,6-Diaminoheptanedioate -> L-Lysine + CO2 in the cytoplasm. Diaminopimelate decarboxylase (EC 4.1.1.20), encoded by G_MEE9940711__46__1 or G_MEE9942667__46__1.
- H+ + L-Lysine -> 1,5-Diaminopentane + CO2 in the cytoplasm. Lysine decarboxylase (EC 4.1.1.18), encoded by G_MEE9942114__46__1.
- L-Lysine <-> (3S)-3,6-Diaminohexanoate in the cytoplasm. Lysine 2,3-aminomutase (EC 5.4.3.2), encoded by G_MEE9940065__46__1.
- L-Homoserine + NADP+ <-> H+ + L-Aspartate 4-semialdehyde + NADPH in the cytoplasm. Homoserine dehydrogenase (NADPH) (EC 1.1.1.3), encoded by G_MEE9938779__46__1 or G_MEE9942298__46__1.
- L-Aspartate 4-semialdehyde + Pyruvate -> H+ + 2 H2O + 2,3-Dihydrodipicolinate in the cytoplasm. Dihydrodipicolinate synthase, encoded by G_MEE9941255__46__1.
- H+ + NADPH + 2,3-Dihydrodipicolinate -> NADP+ + 2,3,4,5-Tetrahydrodipicolinate in the cytoplasm. Dihydrodipicolinate reductase (NADPH) (EC 1.3.1.26), encoded by G_MEE9938215__46__1.
- H2O + 2,3,4,5-Tetrahydrodipicolinate + Succinyl-CoA -> N-Succinyl-2-L-amino-6-oxoheptanedioate + CoA in the cytoplasm. Tetrahydrodipicolinate succinylase (EC 2.3.1.117), encoded by G_MEE9937452__46__1 or G_MEE9940635__46__1.
- 2-Oxoglutarate + N-Succinyl-LL-2,6-diaminoheptanedioate <-> L-Glutamate + N-Succinyl-2-L-amino-6-oxoheptanedioate in the cytoplasm. Succinyldiaminopimelate transaminase (EC 2.6.1.17), encoded by G_MEE9940634__46__1.
- L-Aspartate 4-semialdehyde + Phosphate + NADP+ <-> H+ + NADPH + 4-Phospho-L-aspartate in the cytoplasm. Aspartate-semialdehyde dehydrogenase (EC 1.2.1.11), encoded by G_MEE9939028__46__1.
- L-Aspartate + ATP <-> ADP + 4-Phospho-L-aspartate in the cytoplasm. Aspartate kinase (EC 2.7.2.4), encoded by G_MEE9941196__46__1.
- L-Allo-threonine -> Glycine + Acetaldehyde in the cytoplasm. L-allo-Threonine Aldolase, encoded by G_MEE9937817__46__1 or G_MEE9938497__46__1.
- L-Homoserine + ATP -> H+ + ADP + O-Phospho-L-homoserine in the cytoplasm. Homoserine kinase (EC 2.7.1.39), encoded by G_MEE9939005__46__1.
- H2O + O-Phospho-L-homoserine -> L-Threonine + Phosphate in the cytoplasm. Threonine synthase (EC 4.2.3.1), encoded by G_MEE9938780__46__1.
- L-Threonine -> Glycine + Acetaldehyde in the cytoplasm. Threonine aldolase (EC 4.1.2.5, 4.1.2.48), encoded by G_MEE9937051__46__1 or G_MEE9937448__46__1 or G_MEE9938497__46__1.
- NADP+ + L-Allo-threonine <-> H+ + L-2-Amino-3-oxobutanoate + NADPH in the cytoplasm. L-allo-threonine dehydrogenase (EC 1.1.1.381), encoded by G_MEE9937450__46__1.
- H+ + L-2-Amino-3-oxobutanoate -> Aminoacetone + CO2 in the cytoplasm. L-2-amino-3-oxobutanoate decarboxylation (spontaneous) (EC 1.1.1.381), spontaneous (no gene).
- H+ + Aminoacetone + NADH <-> NAD+ + 1-Aminopropan-2-ol in the cytoplasm. Aminopropanol dehydrogenase reversible (EC 2.3.1.37, 1.1.1.75), encoded by G_MEE9941060__46__1.

Subsystem: Threonine and Lysine Metabolism